RBA model of TFA model of The Consensus Genome-Scale Metabolic Model of Yeast (SchubertP/DeleteriousGenes): Glycolysis / gluconeogenesis
Organism: Saccharomyces cerevisiae S288C
75 reactions and 46 genes.

- ATP + beta-D-Fructose => ADP + H+ + beta-D-Fructose 6-phosphate + flux forward coupling for R_ABFPT + fwd efficiency ABFPT_enzyme in the cytoplasm. ATP:D-fructose 6-phosphotransferase (EC 2.7.1.1), encoded by NGK1.
- acetaldehyde [mitochondrion] + H2O [mitochondrion] + NAD [mitochondrion] => acetate [mitochondrion] + 2 H+ [mitochondrion] + NADH [mitochondrion] + flux forward coupling for R_ALDD2xm [cytoplasm] + fwd efficiency ALDD2xm_enzyme [cytoplasm]. aldehyde dehydrogenase (acetylaldehyde, NAD) (EC 1.2.1.5), encoded by ALD4. PMID 15256563.
- ATP + D-Glucosamine => ADP + alpha-D-glucosamine 6-phosphate + H+ + fwd efficiency HEX10_enzyme in the cytoplasm. ATP:D-glucosamine 6-phosphotransferase (EC 2.7.1.1), encoded by NGK1.
- CoA [mitochondrion] + NAD [mitochondrion] + pyruvate [mitochondrion] => acetyl-CoA [mitochondrion] + CO2 [mitochondrion] + NADH [mitochondrion] + flux forward coupling for R_PDHm [cytoplasm] + fwd efficiency PDHm_enzyme [cytoplasm]. pyruvate dehydrogenase (EC 1.2.4.1, 1.8.1.4, 2.3.1.12), encoded by PDB1 and PDA1 and LPD1 and PDX1 and LAT1. PMID 8433986.
- ATP + oxaloacetate => ADP + CO2 + phosphoenolpyruvate + flux forward coupling for R_PPCK + fwd efficiency PPCK_enzyme in the cytoplasm. phosphoenolpyruvate carboxykinase (EC 4.1.1.49), encoded by PCK1.
- ADP + H+ + phosphoenolpyruvate => ATP + pyruvate + flux forward coupling for R_PYK + fwd efficiency PYK_iso1_enzyme in the cytoplasm. pyruvate kinase (iso1) (EC 2.7.1.40), encoded by CDC19. PMID 6185493.
- H+ + pyruvate => acetaldehyde + CO2 + flux forward coupling for R_PYRDC + fwd efficiency PYRDC_iso1_enzyme in the cytoplasm. pyruvate decarboxylase (iso1) (EC 4.1.1.-, 4.1.1.1, 4.1.1.43, 4.1.1.74), encoded by PDC6.
- acetaldehyde + H2O + NADP(+) => acetate + 2 H+ + NADPH + flux forward coupling for R_ALDD2y + fwd efficiency ALDD2y_enzyme in the cytoplasm. aldehyde dehydrogenase (acetaldehyde, NADP) (EC 1.2.1.4), encoded by ALD6. PMID 15256563.
- acetaldehyde + H+ + NADH => ethanol + NAD + flux forward coupling for R_ALCD2ir + fwd efficiency ALCD2ir_iso1_enzyme in the cytoplasm. alcohol dehydrogenase, (acetaldehyde to ethanol) (iso1) (EC 1.1.1.1), encoded by ADH5. PMID 12499363.
- ethanol + NAD => acetaldehyde + H+ + NADH + flux forward coupling for R_ALCD2x + fwd efficiency ALCD2x_enzyme in the cytoplasm. alcohol dehydrogenase (ethanol to acetaldehyde) (EC 1.1.1.1), encoded by ADH2. PMID 12702265.
- acetaldehyde + H+ + NADH => ethanol + NAD + flux forward coupling for R_ALCD2ir + fwd efficiency ALCD2ir_iso2_enzyme in the cytoplasm. alcohol dehydrogenase, (acetaldehyde to ethanol) (iso2) (EC 1.1.1.1), encoded by ADH1. PMID 12499363.
- acetaldehyde + H2O + NAD => acetate + 2 H+ + NADH + flux forward coupling for R_ALDD2x + fwd efficiency ALDD2x_iso1_enzyme in the cytoplasm. acetaldehyde dehydrogenase (iso1) (EC 1.2.1.3), encoded by ALD5.
- acetaldehyde + H2O + NAD => acetate + 2 H+ + NADH + flux forward coupling for R_ALDD2x + fwd efficiency ALDD2x_iso2_enzyme in the cytoplasm. acetaldehyde dehydrogenase (iso2) (EC 1.2.1.3), encoded by HFD1.
- acetaldehyde + H2O + NAD => acetate + 2 H+ + NADH + flux forward coupling for R_ALDD2x + fwd efficiency ALDD2x_iso3_enzyme in the cytoplasm. acetaldehyde dehydrogenase (iso3) (EC 1.2.1.3), encoded by ALD2.
- acetaldehyde + H2O + NAD => acetate + 2 H+ + NADH + flux forward coupling for R_ALDD2x + fwd efficiency ALDD2x_iso4_enzyme in the cytoplasm. acetaldehyde dehydrogenase (iso4) (EC 1.2.1.3), encoded by ALD4.
- acetaldehyde + H+ + pyruvate => (R)-acetoin + CO2 + flux forward coupling for R_PYRDC2 + fwd efficiency PYRDC2_iso1_enzyme in the cytoplasm. pyruvate decarboxylase (acetoin-forming) (iso1) (EC 4.1.1.-, 4.1.1.1, 4.1.1.43, 4.1.1.74), encoded by PDC6. PMID 12902239.
- acetaldehyde + H+ + pyruvate => (R)-acetoin + CO2 + flux forward coupling for R_PYRDC2 + fwd efficiency PYRDC2_iso2_enzyme in the cytoplasm. pyruvate decarboxylase (acetoin-forming) (iso2) (EC 4.1.1.-, 4.1.1.1, 4.1.1.43, 4.1.1.74), encoded by PDC1. PMID 12902239.
- acetaldehyde + H+ + pyruvate => (R)-acetoin + CO2 + flux forward coupling for R_PYRDC2 + fwd efficiency PYRDC2_iso3_enzyme in the cytoplasm. pyruvate decarboxylase (acetoin-forming) (iso3) (EC 4.1.1.-, 4.1.1.1, 4.1.1.43, 4.1.1.74), encoded by PDC5. PMID 12902239.
- H+ + pyruvate => acetaldehyde + CO2 + flux forward coupling for R_PYRDC + fwd efficiency PYRDC_iso2_enzyme in the cytoplasm. pyruvate decarboxylase (iso2) (EC 4.1.1.-, 4.1.1.1, 4.1.1.43, 4.1.1.74), encoded by PDC1.
- H+ + pyruvate => acetaldehyde + CO2 + flux forward coupling for R_PYRDC + fwd efficiency PYRDC_iso3_enzyme in the cytoplasm. pyruvate decarboxylase (iso3) (EC 4.1.1.-, 4.1.1.1, 4.1.1.43, 4.1.1.74), encoded by PDC5.
- ADP + H+ + phosphoenolpyruvate => ATP + pyruvate + flux forward coupling for R_PYK + fwd efficiency PYK_iso2_enzyme in the cytoplasm. pyruvate kinase (iso2) (EC 2.7.1.40), encoded by PYK2. PMID 6185493.
- H2O + phosphoenolpyruvate => 2-phospho-D-glyceric acid + flux reverse coupling for R_ENO + rev efficiency ENO_iso1_enzyme in the cytoplasm. enolase (rev) (iso1) (EC 4.2.1.11), encoded by ENO1. PMID 7520111.
- 2-phospho-D-glyceric acid => H2O + phosphoenolpyruvate + flux forward coupling for R_ENO + fwd efficiency ENO_iso1_enzyme in the cytoplasm. enolase (iso1) (EC 4.2.1.11), encoded by ENO1. PMID 7520111.
- H2O + phosphoenolpyruvate => 2-phospho-D-glyceric acid + flux reverse coupling for R_ENO + rev efficiency ENO_iso2_enzyme in the cytoplasm. enolase (rev) (iso2) (EC 4.2.1.11), encoded by ENO2. PMID 7520111.
- 2-phospho-D-glyceric acid => H2O + phosphoenolpyruvate + flux forward coupling for R_ENO + fwd efficiency ENO_iso2_enzyme in the cytoplasm. enolase (iso2) (EC 4.2.1.11), encoded by ENO2. PMID 7520111.
- H2O + phosphoenolpyruvate => 2-phospho-D-glyceric acid + flux reverse coupling for R_ENO + rev efficiency ENO_iso3_enzyme in the cytoplasm. enolase (rev) (iso3) (EC 4.2.1.11), encoded by ERR3. PMID 7520111.
- 2-phospho-D-glyceric acid => H2O + phosphoenolpyruvate + flux forward coupling for R_ENO + fwd efficiency ENO_iso3_enzyme in the cytoplasm. enolase (iso3) (EC 4.2.1.11), encoded by ERR3. PMID 7520111.
- H2O + phosphoenolpyruvate => 2-phospho-D-glyceric acid + flux reverse coupling for R_ENO + rev efficiency ENO_iso4_enzyme in the cytoplasm. enolase (rev) (iso4) (EC 4.2.1.11), encoded by ERR1. PMID 7520111.
- 2-phospho-D-glyceric acid => H2O + phosphoenolpyruvate + flux forward coupling for R_ENO + fwd efficiency ENO_iso4_enzyme in the cytoplasm. enolase (iso4) (EC 4.2.1.11), encoded by ERR1. PMID 7520111.
- H2O + phosphoenolpyruvate => 2-phospho-D-glyceric acid + flux reverse coupling for R_ENO + rev efficiency ENO_iso5_enzyme in the cytoplasm. enolase (rev) (iso5) (EC 4.2.1.11), encoded by ERR2. PMID 7520111.
- 2-phospho-D-glyceric acid => H2O + phosphoenolpyruvate + flux forward coupling for R_ENO + fwd efficiency ENO_iso5_enzyme in the cytoplasm. enolase (iso5) (EC 4.2.1.11), encoded by ERR2. PMID 7520111.
- 3-phosphonato-D-glycerate(3-) + rev efficiency PGM_iso1_enzyme <=> 2-phospho-D-glyceric acid + fwd efficiency PGM_iso1_enzyme in the cytoplasm. phosphoglycerate mutase (iso1) (EC 5.4.2.11), encoded by GPM1. PMID 3033435.
- 3-phosphonato-D-glycerate(3-) + rev efficiency PGM_iso2_enzyme <=> 2-phospho-D-glyceric acid + fwd efficiency PGM_iso2_enzyme in the cytoplasm. phosphoglycerate mutase (iso2) (EC 5.4.2.11), encoded by YOR283W. PMID 3033435.
- ATP + D-fructose => ADP + H+ + beta-D-Fructose 6-phosphate + flux forward coupling for R_r_4283 + fwd efficiency r_4283_enzyme in the cytoplasm. ATP:D-fructose 6-phosphotransferase (EC 2.7.1.1), encoded by NGK1.
- acetaldehyde [mitochondrion] + H+ [mitochondrion] + NADH [mitochondrion] => ethanol [mitochondrion] + NAD [mitochondrion] + flux forward coupling for R_ALCD2irm [cytoplasm] + fwd efficiency ALCD2irm_iso1_enzyme [cytoplasm]. mitochondrial alcohol dehydrogenase (iso1) (EC 1.1.1.1), encoded by ADH4. PMID 12499363.
- acetaldehyde [mitochondrion] + H+ [mitochondrion] + NADH [mitochondrion] => ethanol [mitochondrion] + NAD [mitochondrion] + flux forward coupling for R_ALCD2irm [cytoplasm] + fwd efficiency ALCD2irm_iso2_enzyme [cytoplasm]. mitochondrial alcohol dehydrogenase (iso2) (EC 1.1.1.1), encoded by ADH3. PMID 12499363.
- ATP + D-glucose => ADP + D-glucose 6-phosphate + H+ + flux forward coupling for R_HEX1 + fwd efficiency HEX1_iso1_enzyme in the cytoplasm. hexokinase (D-glucose:ATP) (iso1) (EC 2.7.1.1, 2.7.1.2), encoded by GLK1. PMID 6394965.
- D-glucose 6-phosphate => D-fructose 6-phosphate + flux forward coupling for R_PGI + fwd efficiency PGI_enzyme in the cytoplasm. glucose-6-phosphate isomerase (EC 5.3.1.9), encoded by PGI1. PMID 8435847.
- ATP + D-fructose 6-phosphate => ADP + D-fructose 1,6-bisphosphate + H+ + flux forward coupling for R_PFK + fwd efficiency PFK_enzyme in the cytoplasm. phosphofructokinase (EC 2.7.1.11), encoded by PFK1 and PFK2. PMID 3007939.
- D-fructose 1,6-bisphosphate => dihydroxyacetone phosphate + glyceraldehyde 3-phosphate + flux forward coupling for R_FBA + fwd efficiency FBA_enzyme in the cytoplasm. fructose-bisphosphate aldolase (EC 4.1.2.13), encoded by FBA1. PMID 8435847.
- dihydroxyacetone phosphate => glyceraldehyde 3-phosphate + flux forward coupling for R_TPI + fwd efficiency TPI_enzyme in the cytoplasm. triose-phosphate isomerase (EC 5.3.1.1), encoded by TPI1. PMID 6759603.
- dihydroxyacetone phosphate + glyceraldehyde 3-phosphate => D-fructose 1,6-bisphosphate + flux reverse coupling for R_FBA + rev efficiency FBA_enzyme in the cytoplasm. fructose-bisphosphate aldolase (rev) (EC 4.1.2.13), encoded by FBA1. PMID 8435847.
- D-fructose 1,6-bisphosphate + H2O => D-fructose 6-phosphate + phosphate + flux forward coupling for R_FBP + fwd efficiency FBP_enzyme in the cytoplasm. fructose-bisphosphatase (EC 3.1.3.11), encoded by FBP1.
- D-fructose 6-phosphate => D-glucose 6-phosphate + flux reverse coupling for R_PGI + rev efficiency PGI_enzyme in the cytoplasm. glucose-6-phosphate isomerase (rev) (EC 5.3.1.9), encoded by PGI1. PMID 8435847.
- glyceraldehyde 3-phosphate => dihydroxyacetone phosphate + flux reverse coupling for R_TPI + rev efficiency TPI_enzyme in the cytoplasm. triose-phosphate isomerase (rev) (EC 5.3.1.1), encoded by TPI1. PMID 6759603.
- D-glyceraldehyde + dihydroxyacetone phosphate => D-fructose 1-phosphate + flux reverse coupling for R_FBA2 + rev efficiency FBA2_enzyme in the cytoplasm. D-fructose 1-phosphate D-glyceraldehyde-3-phosphate-lyase (rev) (EC 4.1.2.13), encoded by FBA1.
- D-fructose 1-phosphate => D-glyceraldehyde + dihydroxyacetone phosphate + flux forward coupling for R_FBA2 + fwd efficiency FBA2_enzyme in the cytoplasm. D-fructose 1-phosphate D-glyceraldehyde-3-phosphate-lyase (EC 4.1.2.13), encoded by FBA1.
- D-erythrose 4-phosphate + dihydroxyacetone phosphate => sedoheptulose 1,7-bisphosphate + flux reverse coupling for R_FBA3 + rev efficiency FBA3_enzyme in the cytoplasm. sedoheptulose 1,7-bisphosphate D-glyceraldehyde-3-phosphate-lyase (rev) (EC 4.1.2.13), encoded by FBA1.
- sedoheptulose 1,7-bisphosphate => D-erythrose 4-phosphate + dihydroxyacetone phosphate + flux forward coupling for R_FBA3 + fwd efficiency FBA3_enzyme in the cytoplasm. sedoheptulose 1,7-bisphosphate D-glyceraldehyde-3-phosphate-lyase (EC 4.1.2.13), encoded by FBA1.
- H2O + sedoheptulose 1,7-bisphosphate => phosphate + sedoheptulose 7-phosphate + flux forward coupling for R_SBP + fwd efficiency SBP_enzyme in the cytoplasm. sedoheptulose bisphosphatase (EC 3.1.3.37), encoded by SHB17. PMID 21663798, 22672422.
- glyceraldehyde 3-phosphate + NAD + phosphate => 1,3-bisphospho-D-glycerate + H+ + NADH + flux forward coupling for R_GAPD + fwd efficiency GAPD_iso1_enzyme in the cytoplasm. glyceraldehyde-3-phosphate dehydrogenase (iso1) (EC 1.2.1.12), encoded by TDH3. PMID 3905788.
- 1,3-bisphospho-D-glycerate => 2,3-bisphospho-D-glyceric acid + H+ + flux forward coupling for R_DPGM + fwd efficiency DPGM_enzyme in the cytoplasm. diphosphoglyceromutase (EC 5.4.2.11), encoded by GPM1. PMID 6313356.
- 2,3-bisphospho-D-glyceric acid + H+ => 1,3-bisphospho-D-glycerate + flux reverse coupling for R_DPGM + rev efficiency DPGM_enzyme in the cytoplasm. diphosphoglyceromutase (rev) (EC 5.4.2.11), encoded by GPM1. PMID 6313356.
- 1,3-bisphospho-D-glycerate + ADP + rev efficiency PGK_enzyme <=> 3-phosphonato-D-glycerate(3-) + ATP + fwd efficiency PGK_enzyme in the cytoplasm. phosphoglycerate kinase (EC 2.7.2.3), encoded by PGK1. PMID 6347186.
- 1,3-bisphospho-D-glycerate + H+ + NADH => glyceraldehyde 3-phosphate + NAD + phosphate + flux reverse coupling for R_GAPD + rev efficiency GAPD_iso1_enzyme in the cytoplasm. glyceraldehyde-3-phosphate dehydrogenase (rev) (iso1) (EC 1.2.1.12), encoded by TDH3. PMID 3905788.
- glyceraldehyde 3-phosphate + NAD + phosphate => 1,3-bisphospho-D-glycerate + H+ + NADH + flux forward coupling for R_GAPD + fwd efficiency GAPD_iso2_enzyme in the cytoplasm. glyceraldehyde-3-phosphate dehydrogenase (iso2) (EC 1.2.1.12), encoded by TDH1. PMID 3905788.
- 1,3-bisphospho-D-glycerate + H+ + NADH => glyceraldehyde 3-phosphate + NAD + phosphate + flux reverse coupling for R_GAPD + rev efficiency GAPD_iso2_enzyme in the cytoplasm. glyceraldehyde-3-phosphate dehydrogenase (rev) (iso2) (EC 1.2.1.12), encoded by TDH1. PMID 3905788.
- glyceraldehyde 3-phosphate + NAD + phosphate => 1,3-bisphospho-D-glycerate + H+ + NADH + flux forward coupling for R_GAPD + fwd efficiency GAPD_iso3_enzyme in the cytoplasm. glyceraldehyde-3-phosphate dehydrogenase (iso3) (EC 1.2.1.12), encoded by TDH2. PMID 3905788.
- 1,3-bisphospho-D-glycerate + H+ + NADH => glyceraldehyde 3-phosphate + NAD + phosphate + flux reverse coupling for R_GAPD + rev efficiency GAPD_iso3_enzyme in the cytoplasm. glyceraldehyde-3-phosphate dehydrogenase (rev) (iso3) (EC 1.2.1.12), encoded by TDH2. PMID 3905788.
- ATP + D-glucose => ADP + D-glucose 6-phosphate + H+ + flux forward coupling for R_HEX1 + fwd efficiency HEX1_iso2_enzyme in the cytoplasm. hexokinase (D-glucose:ATP) (iso2) (EC 2.7.1.1, 2.7.1.2), encoded by EMI2. PMID 6394965.
- ATP + D-glucose => ADP + D-glucose 6-phosphate + H+ + flux forward coupling for R_HEX1 + fwd efficiency HEX1_iso3_enzyme in the cytoplasm. hexokinase (D-glucose:ATP) (iso3) (EC 2.7.1.1, 2.7.1.2), encoded by HXK1. PMID 6394965.
- ATP + D-glucose => ADP + D-glucose 6-phosphate + H+ + flux forward coupling for R_HEX1 + fwd efficiency HEX1_iso4_enzyme in the cytoplasm. hexokinase (D-glucose:ATP) (iso4) (EC 2.7.1.1, 2.7.1.2), encoded by HXK2. PMID 6394965.
- ATP + D-glucose => ADP + D-glucose 6-phosphate + H+ + flux forward coupling for R_HEX1 + fwd efficiency HEX1_iso5_enzyme in the cytoplasm. hexokinase (D-glucose:ATP) (iso5) (EC 2.7.1.1, 2.7.1.2), encoded by NGK1. PMID 6394965.
- ATP + D-mannose => ADP + D-mannose 6-phosphate + H+ + flux forward coupling for R_HEX4 + fwd efficiency HEX4_iso1_enzyme in the cytoplasm. hexokinase (D-mannose:ATP) (iso1) (EC 2.7.1.1), encoded by HXK1.
- ATP + D-mannose => ADP + D-mannose 6-phosphate + H+ + flux forward coupling for R_HEX4 + fwd efficiency HEX4_iso2_enzyme in the cytoplasm. hexokinase (D-mannose:ATP) (iso2) (EC 2.7.1.1), encoded by HXK2.
- ATP + D-mannose => ADP + D-mannose 6-phosphate + H+ + flux forward coupling for R_HEX4 + fwd efficiency HEX4_iso3_enzyme in the cytoplasm. hexokinase (D-mannose:ATP) (iso3) (EC 2.7.1.1), encoded by NGK1.
- ATP + D-fructose => ADP + D-fructose 6-phosphate + H+ + flux forward coupling for R_HEX7 + fwd efficiency HEX7_iso1_enzyme in the cytoplasm. hexokinase (D-fructose:ATP) (iso1) (EC 2.7.1.1), encoded by HXK1.
- ATP + D-fructose => ADP + D-fructose 6-phosphate + H+ + flux forward coupling for R_HEX7 + fwd efficiency HEX7_iso2_enzyme in the cytoplasm. hexokinase (D-fructose:ATP) (iso2) (EC 2.7.1.1), encoded by HXK2.
- ATP + D-fructose => ADP + D-fructose 6-phosphate + H+ + flux forward coupling for R_HEX7 + fwd efficiency HEX7_iso3_enzyme in the cytoplasm. hexokinase (D-fructose:ATP) (iso3) (EC 2.7.1.1), encoded by NGK1.
- alpha-D-Glucose 6-phosphate => beta-D-Glucose 6-phosphate + flux forward coupling for R_G6PI_1 + fwd efficiency G6PI_1_enzyme in the cytoplasm. alpha-D-Glucose 6-phosphate ketol-isomerase (EC 5.1.3.15), encoded by YMR099C.
- beta-D-Glucose 6-phosphate => alpha-D-Glucose 6-phosphate + flux reverse coupling for R_G6PI_1 + rev efficiency G6PI_1_enzyme in the cytoplasm. alpha-D-Glucose 6-phosphate ketol-isomerase (rev) (EC 5.1.3.15), encoded by YMR099C.
- ATP + alpha-D-Glucose => ADP + H+ + alpha-D-Glucose 6-phosphate + flux forward coupling for R_GLUKA + fwd efficiency GLUKA_enzyme in the cytoplasm. ATP:alpha-D-glucose 6-phosphotransferase (EC 2.7.1.1), encoded by NGK1.
- ATP + beta-D-Glucose => ADP + H+ + beta-D-Glucose 6-phosphate + flux forward coupling for R_GLUK_syn + fwd efficiency GLUK_syn_enzyme in the cytoplasm. ATP:beta-D-glucose 6-phosphotransferase (EC 2.7.1.1), encoded by NGK1.
- alpha-D-Glucose => beta-D-Glucose + flux forward coupling for R_r_4750 + fwd efficiency r_4750_enzyme in the cytoplasm. D-glucose 1-epimerase (EC 5.1.3.3), encoded by GAL10.
- beta-D-Glucose => alpha-D-Glucose + flux reverse coupling for R_r_4750 + rev efficiency r_4750_enzyme in the cytoplasm. D-glucose 1-epimerase (rev) (EC 5.1.3.3), encoded by GAL10.

Genes: NGK1, ADH2, ALD4, ALD6, GPM1, FBA1, FBP1, YMR099C, PDB1, PDA1, LPD1, PDX1, LAT1, PFK1, PFK2, PGI1, PGK1, PCK1, SHB17, TPI1, GAL10, ADH5, ADH1, ADH4, ADH3, ALD5, HFD1, ALD2, ENO1, ENO2, ERR3, ERR1, ERR2, TDH3, TDH1, TDH2, GLK1, EMI2, HXK1, HXK2, YOR283W, CDC19, PYK2, PDC6, PDC1, PDC5